Biosynthesis of ansamycins in Geobacillus sp. (strain Y412MC10)
Subsystem of Path2Models BMID000000141265, a genome-scale metabolic model of Geobacillus sp. (strain Y412MC10). It holds 1 reaction and 3 genes.
The model assigns no subsystems; reactions are grouped by the KEGG pathway of their KEGG reaction, so a group may be only a fragment of its pathway. Arrows are two-way because the pipeline did not curate directions.

1. sedoheptulose-7-phosphate:D-glyceraldehyde-3-phosphate glycolaldehydetransferase (MNXR60191_i), EC 2.2.1.-, 2.2.1.1
   sedoheptulose 7-phosphate(2-) + 1-deoxy-1-imino-D-erythrose 4-phosphate <-> 3-amino-3-deoxy-D-fructose 6-phosphate + D-ribose 5-phosphate  (intracellular)
   Genes: GYMC10_3004 or GYMC10_3005 or GYMC10_5214

Genes: GYMC10_3004, GYMC10_3005, GYMC10_5214